Pathway: Integrated stress response (ISR) signaling pathway - Sulfitobacter sp. DSM 110093
KEGG pathway sulm04156
Organism: Sulfitobacter sp. DSM 110093 (Prokaryotes > Bacteria > Alphaproteobacteria > Rhodobacterales)
The steps and any description are KEGG's general ones. This genome's genes are matched to them by orthology.
Only part of this genome's gene assignments is listed here.
Class: Cellular Processes > Cell growth and death

Genes
- groL1 (DSM110093_00752): chaperonin GroEL [K04077; EC 5.6.1.7]
- chaC (DSM110093_00727): glutathione-specific gamma-glutamylcyclotransferase [K07232; EC 4.3.2.7]
